Staphylococcus aureus subsp. aureus MW2 SEED model (ModelSEED/ProjectNotebooks): Serine Biosynthesis
Organism: Staphylococcus aureus subsp. aureus MW2
3 reactions and 3 genes.

1. 3-Phospho-D-glycerate:NAD+ 2-oxidoreductase (rxn01101), EC 1.1.1.95
   NAD + 3-Phosphoglycerate ⇌ NADH + H+ + 3-Phosphonooxypyruvate  (cytosol)
   Genes: peg.1666

2. 3-Phosphoserine:2-oxoglutarate aminotransferase (rxn02914), EC 2.6.1.52
   2-Oxoglutarate + phosphoserine ⇌ L-Glutamate + 3-Phosphonooxypyruvate  (cytosol)
   Genes: peg.1665

3. L-O-Phosphoserine phosphohydrolase (rxn00420), EC 3.1.3.3
   H2O + phosphoserine → Phosphate + L-Serine + H+  (cytosol)
   Genes: peg.1667